One subsystem of AGORA2 Escherichia coli EC4421, a genome-scale metabolic model of Escherichia coli EC4421, version 2.01: 37 reactions and 40 genes.

1. 2-Aryl-2-methylmalonate carboxy-lyase
   2-Aryl-2-methylmalonate + H+ ⇌ 2-Arylpropionate + CO2  (cytosol)
   Genes: WP_001283490.1 or ECEC4421_RS10500

2. alcophosphamide:NAD+ oxidoreductase
   Aldophosphamide + H+ + NADH ⇌ Alcophosphamide + NAD+  (cytosol)
   Genes: ECEC4421_RS23070 or ECEC4421_RS01135 or ECEC4421_RS15570 or ECEC4421_RS16905 or ECEC4421_RS04640

3. 2-carboxybenzaldehyde dehydrogenase
   H2O + NAD+ + o-Formylbenzoic acid ⇌ 2 H+ + NADH + Phthalate  (cytosol)
   Genes: ECEC4421_RS05580 or WP_000799956.1

4. Cyclohexylamine:oxygen oxidoreductase (deaminating)
   Cyclohexylamine + H2O + O2 → Cyclohexanone + Hydrogen peroxide + Ammonium  (cytosol)
   Genes: ECEC4421_RS09560 or WP_001094279.1

5. (1-Hydroxycyclohexan-1-yl)acetyl-CoA cyclohexanone-lyase
   (1-Hydroxycyclohexan-1-yl)acetyl-CoA ⇌ Acetyl-CoA + Cyclohexanone + H+  (cytosol)
   Genes: ECEC4421_RS22935 or WP_001013510.1

6. cyclohexane-1,2-dione acylhydrolase (decyclizing)
   6-Oxohexanoate + H+ ⇌ Cyclohexan-1,2-dione + H2O  (cytosol)
   Genes: ECEC4421_RS11770

7. cis-2-Chloro-4-carboxymethylenebut-2-en-1,4-olide cis-trans-isomerase
   cis-2-Chlorodienelactone ⇌ trans-2-Chlorodienelactone  (cytosol)
   Genes: WP_001303591.1 or ECEC4421_RS11775

8. cis-3-Chloro-2-propene-1-ol:NAD+ oxidoreductase
   cis-3-Chloro-2-propene-1-ol + NAD+ ⇌ cis-3-Chloroallyl aldehyde + H+ + NADH  (cytosol)
   Genes: ECEC4421_RS15570 or ECEC4421_RS01135 or ECEC4421_RS04640 or ECEC4421_RS16905 or ECEC4421_RS23070

9. Cephalosporin-C acetylhdrolase
   Cephalosporin C + H2O ⇌ Acetate + Deacetylcephalosporin C + H+  (cytosol)
   Genes: WP_072140340.1

10. Dichloromethane chloride-lyase (chloride-hydrolysing)
   Dichloromethane + H2O ⇌ 2 Hydrochloric Acid + formaldehyde  (cytosol)
   Genes: ECEC4421_RS07290 or ECEC4421_RS03410 or WP_000281680.1

11. formaldehyde:NAD+ oxidoreductase (mycothiol-formylating)
   formaldehyde + Mycothiol + NAD+ ⇌ H+ + NADH + S-Formylmycothiol  (cytosol)
   Genes: WP_000799956.1 or ECEC4421_RS05580

12. 5,6-dihydro-5-fluorouracil amidohydrolase
   5,6-Dihydro-5-fluorouracil + H2O ⇌ alpha-Fluoro-beta-ureidopropionic acid + H+  (cytosol)
   Genes: ECEC4421_RS01655

13. 5-deoxy-5-fluorocytidine aminohydrolase
   5-Deoxy-5-fluorocytidine + H2O + H+ ⇌ 5-Deoxy-5-fluorouridine + Ammonium  (cytosol)
   Genes: ECEC4421_RS22020

14. N-Formimino-L-aspartate iminohydrolase
   H2O + N-Formimino-L-aspartate ⇌ N-Formyl-L-aspartate + Ammonium  (cytosol)
   Genes: ECEC4421_RS22085

15. ATP:5-fluorodeoxyuridine 5-phosphotransferase
   5-Fluorodeoxyuridine + ATP ⇌ 5-Fluorodeoxyuridine monophosphate + ADP  (cytosol)
   Genes: WP_001173673.1

16. ATP:5-fluorouridine 5-phosphotransferase
   5-Fluorouridine + ATP ⇌ 5-Fluorouridine monophosphate + ADP  (cytosol)
   Genes: ECEC4421_RS08560 or WP_000808389.1

17. 5-fluorouridine monophosphate:diphosphate phospho-alpha-D-ribosyl-transferase
   5-Fluorouracil + H+ + 5-Phospho-alpha-D-ribose 1-diphosphate ⇌ 5-Fluorouridine monophosphate + Diphosphate  (cytosol)
   Genes: ECEC4421_RS10780 or WP_000334221.1

18. ATP:guanidinoethyyl-methyl-phosphate phosphotransferase
   ATP + Guanidinoethyl methyl phosphate ⇌ ADP + H+ + N-Phosphoguanidinoethyl methyl phosphate  (cytosol)
   Genes: WP_000529576.1 or ECEC4421_RS09930

19. 3-(hydroxyamino)phenol hydroxymutase
   3-Hydroxyaminophenol ⇌ Aminohydroquinone  (cytosol)
   Genes: WP_010904532.1

20. 4-Hydroxybenzoylformate carboxy-lyase
   4-Hydroxybenzoylformate + H+ ⇌ 4-Hydroxybenzaldehyde (iJN746) + CO2  (cytosol)
   Genes: ECEC4421_RS13795

21. Trichloroethanol:NAD+ Oxidoreductase, EC 1.1.1.1
   Chloral Hydrate + H+ + NADH → Trichloroethanol + H2O + NAD+  (cytosol)
   Genes: ECEC4421_RS23070 or ECEC4421_RS04640 or ECEC4421_RS16905 or ECEC4421_RS15570 or ECEC4421_RS01135
   KEGG R07105

22. 4-Hydroxymethylsalicylaldehyde: NAD+ Oxidoreductase
   2-Hydroxy-4-hydroxymethyl-benzaldehyde + H2O + NAD+ ⇌ 4-Hydroxymethylsalicylate + 2 H+ + NADH  (cytosol)
   Genes: ECEC4421_RS05580 or WP_000799956.1

23. 1-Hydroxy-2-naphthaldehyde: NAD+ Oxidoreductase
   1-Hydroxy-2-naphthaldehyde + H2O + NAD+ ⇌ 1-Hydroxy-2-naphthoate + 2 H+ + NADH  (cytosol)
   Genes: WP_000799956.1 or ECEC4421_RS05580

24. 2-hydroxy-6-oxocyclohexane-1-carbonyl-CoA hydrolase (decyclizing)
   6-Oxo-2-hydroxycyclohexane-1-carboxyl-CoA + H2O ⇌ 3-Hydroxypimelyl-CoA + H+  (cytosol)
   Genes: ECEC4421_RS11685 or ECEC4421_RS22920

25. 4-hydroxy-5-phenyltetrahydro-1,3-oxazin-2-one:NAD+ oxidoreductase
   4-Hydroxy-5-phenyltetrahydro-1,3-oxazin-2-one + NAD+ ⇌ 5-Phenyl-1,3-oxazinane-2,4-dione + H+ + NADH  (cytosol)
   Genes: ECEC4421_RS23070 or ECEC4421_RS01135 or ECEC4421_RS15570 or ECEC4421_RS16905 or ECEC4421_RS04640

26. 3-Isopropylbut-3-enoyl-CoA thioesterase
   3-Isopropylbut-3-enoyl-CoA + H2O ⇌ 3-Isopropylbut-3-enoic acid + CoA + 2 H+  (cytosol)
   Genes: ECEC4421_RS11685 or ECEC4421_RS22920

27. 2-Ketocyclohexane-1-carboxyl-CoA Hydrolase
   2-Oxocyclohexane-1-carbonyl-CoA + H2O ⇌ 2 H+ + Pimeloyl-CoA  (cytosol)
   Genes: ECEC4421_RS22920 or ECEC4421_RS11685

28. ATP:5-methyldeoxycytidine-5-phosphate phosphotransferase
   ATP + Deoxy-5-methylcytidylate ⇌ 5-Methyldeoxycytidine diphosphate + ADP  (cytosol)
   Genes: WP_000224573.1

29. 3-Methylsalicylaldehyde: NAD+ Oxidoreductase
   H2O + 2-Hydroxy-3-methylbenzaldehyde + NAD+ ⇌ 3-Methylsalicylate + 2 H+ + NADH  (cytosol)
   Genes: WP_000799956.1 or ECEC4421_RS05580

30. 1-Naphthaldehyde: NAD+ Oxidoreductase
   1-Naphthaldehyde + H2O + NAD+ ⇌ alpha-Naphthoic acid + 2 H+ + NADH  (cytosol)
   Genes: ECEC4421_RS05580 or WP_000799956.1

31. 2-Naphthaldehyde: NAD+ Oxidoreductase
   2-Naphthaldehyde + H2O + NAD+ ⇌ beta-Naphthoic acid + 2 H+ + NADH  (cytosol)
   Genes: WP_000799956.1 or ECEC4421_RS05580

32. Penicillin hydrolase
   H2O + Penicillin ⇌ H+ + Penicilloic acid  (cytosol)
   Genes: ECEC4421_RS01655

33. Penicillin G Hydrolase
   H2O + Penicillin G → Benzylpenicilloic acid + H+  (cytosol)
   Genes: ECEC4421_RS01655

34. 2-phenyl-1,3-propanediol monocarbamate:NAD+ oxidoreductase
   2-Phenyl-1,3-propanediol monocarbamate + NAD+ ⇌ 3-Carbamoyl-2-phenylpropionaldehyde + H+ + NADH  (cytosol)
   Genes: ECEC4421_RS04640 or ECEC4421_RS16905 or ECEC4421_RS15570 or ECEC4421_RS01135 or ECEC4421_RS23070

35. trans-3-Chloro-2-propene-1-ol:NAD+ oxidoreductase
   NAD+ + trans-3-Chloro-2-propene-1-ol ⇌ H+ + NADH + trans-3-Chloroallyl aldehyde  (cytosol)
   Genes: ECEC4421_RS23070 or ECEC4421_RS04640 or ECEC4421_RS16905 or ECEC4421_RS15570 or ECEC4421_RS01135

36. 6-thioinosine 5-monophosphate:NAD+ oxidoreductase
   6-Thioinosine 5-monophosphate + H2O + NAD+ ⇌ 6-Thioxanthine 5-monophosphate + H+ + NADH  (cytosol)
   Genes: WP_001299507.1

37. ATP:viomycin O-phosphotransferase
   ATP + Viomycin ⇌ ADP + H+ + O-Phosphoviomycin  (cytosol)
   Genes: ECEC4421_RS18780 or WP_000002907.1 or WP_000024297.1 or ECEC4421_RS02220

Genes: WP_001283490.1, ECEC4421_RS10500, ECEC4421_RS23070, ECEC4421_RS01135, ECEC4421_RS15570, ECEC4421_RS16905, ECEC4421_RS04640, ECEC4421_RS05580, WP_000799956.1, ECEC4421_RS09560, WP_001094279.1, ECEC4421_RS11770, WP_001303591.1, ECEC4421_RS11775, WP_072140340.1, ECEC4421_RS07290, ECEC4421_RS03410, WP_000281680.1, ECEC4421_RS01655, ECEC4421_RS22020, ECEC4421_RS22085, WP_001173673.1, ECEC4421_RS08560, WP_000808389.1, ECEC4421_RS10780, WP_000334221.1, WP_000529576.1, ECEC4421_RS09930, WP_010904532.1, ECEC4421_RS13795, ECEC4421_RS22935, WP_001013510.1, ECEC4421_RS11685, ECEC4421_RS22920, WP_000224573.1, WP_001299507.1, ECEC4421_RS18780, WP_000002907.1, WP_000024297.1, ECEC4421_RS02220

Subsystem: Xenobiotics metabolism